# Phospholipid Biosynthesis CL(12:0/12:0/22:1(11Z)/24:1(9Z)) (PW757621)

Organism: Escherichia coli
Category: Metabolic

## Summary
Phospholipids are membrane components in E. coli. The major phospholipids of E. coli are phosphatidylethanolamine, phosphatidylglycerol and cardiolipin. All phospholipids contain sn-glycerol-3-phosphate esterified with fatty acids at the sn-1 and sn-2 positions. The reaction starts from a glycerone phosphate (dihydroxyacetone phosphate) produced in glycolysis. The glycerone phosphate is transformed to a sn-glycerol 3-phosphate (glycerol 3 phosphate) by NADPH driven glycerol-3-phosphate dehydrogenase. Sn-glycerol 3-phosphate is transformed to a 1-acyl-sn-glycerol 3-phosphate(1-oleyl-2-lyso-phosphatidate , 1-palmitoylglycerol 3-phosphate , 1-stearoyl-sn-glycerol 3-phosphate). This can be achieve by a sn-glycerol-3-phosphate 1-0-acyltransferase that interacts either with a long-chain acyl-CoA or with an acyl-[acp]. The 1-acyl-sn-glycerol 3-phosphate is transformed into a 1,2-diacyl-sn-glycerol 3-phosphate through a 1-acylglycerol-3-phosphate O-acyltransferase. This compound is then converted into a CPD-diacylglycerol through a CTP (phosphatidate cytididyltransferase. CPD-diacylglycerol can be transformed either to a L-1-phosphatidylserine or a L-1-phosphatidylglycerol-phosphate through a phosphatidylserine synthase or a phosphatidylglycerophosphate synthase respectively. The L-1-phosphatidylserine transforms into L-1-phosphatidylethanolamine through a phosphatidylserine decarboxylase, o the other hand L-1-phosphatidylglycerol-phosphate gets transformed into a L-1-phosphatidyl-glycerol through a phosphatidylglycerophosphatase. These 2 products combines produce a cardiolipin and a ethanolamine. The L-1 phosphatidyl-glycerol can also interact with cardiolipin synthase resulting in a glycerol and a cardiolipin.

## References
PMID 26443744